A KEGG organism pathway
Organism: Allobosea sp. NBC_00550 (Prokaryotes > Bacteria > Alphaproteobacteria > Allobosea)
Genes are placed on KEGG's reference pathway by orthology. The organism may not use every step.
Only part of this genome's gene assignments is listed here.

## Reaction sequence 1
Step 1: Pyruvate => (S)-2-Acetolactate. (S)-2-Acetolactate + CO2 <=> 2 Pyruvate (R00226, EC 2.2.1.6). Catalysed by acetolactate synthase I/III small subunit: ilvN (NWE53_09675).
Step 2: (S)-2-Acetolactate <=> 3-Hydroxy-3-methyl-2-oxobutanoic acid (R05071, EC 1.1.1.86). Catalysed by ketol-acid reductoisomerase: ilvC (NWE53_09655).
Step 3: 3-Hydroxy-3-methyl-2-oxobutanoic acid => (R)-2,3-Dihydroxy-3-methylbutanoate. (R)-2,3-Dihydroxy-3-methylbutanoate + NADP+ <=> 3-Hydroxy-3-methyl-2-oxobutanoic acid + NADPH + H+ (R04440, EC 1.1.1.86). Catalysed by ketol-acid reductoisomerase: ilvC.
Alternative to steps 2-3: (S)-2-Acetolactate => (R)-2,3-Dihydroxy-3-methylbutanoate. (R)-2,3-Dihydroxy-3-methylbutanoate + NADP+ <=> (S)-2-Acetolactate + NADPH + H+ (R04439, EC 1.1.1.86). Catalysed by ketol-acid reductoisomerase: ilvC.
Step 4: (R)-2,3-Dihydroxy-3-methylbutanoate => 3-Methyl-2-oxobutanoic acid. (R)-2,3-Dihydroxy-3-methylbutanoate <=> 3-Methyl-2-oxobutanoic acid + H2O (R04441, EC 4.2.1.9). Catalysed by dihydroxy-acid dehydratase: ilvD (NWE53_05665), ilvD (NWE53_23910).
Step 5: 3-Methyl-2-oxobutanoic acid <=> L-Valine. L-Valine + 2-Oxoglutarate <=> 3-Methyl-2-oxobutanoic acid + L-Glutamate (R01214, EC 2.6.1.42). Catalysed by branched-chain amino acid aminotransferase: NWE53_11050.
Step 6: New starting compound: 2-Oxobutanoate => (S)-2-Aceto-2-hydroxybutanoate. Pyruvate + 2-Oxobutanoate <=> (S)-2-Aceto-2-hydroxybutanoate + CO2 (R08648, EC 2.2.1.6). Catalysed by acetolactate synthase I/III small subunit: ilvN.
Step 7: (S)-2-Aceto-2-hydroxybutanoate <=> (R)-3-Hydroxy-3-methyl-2-oxopentanoate (R05069, EC 1.1.1.86). Catalysed by ketol-acid reductoisomerase: ilvC.
Step 8: (R)-3-Hydroxy-3-methyl-2-oxopentanoate => (R)-2,3-Dihydroxy-3-methylpentanoate. (R)-2,3-Dihydroxy-3-methylpentanoate + NADP+ <=> (R)-3-Hydroxy-3-methyl-2-oxopentanoate + NADPH + H+ (R05068, EC 1.1.1.86). Catalysed by ketol-acid reductoisomerase: ilvC.
Step 9: (R)-2,3-Dihydroxy-3-methylpentanoate => (S)-3-Methyl-2-oxopentanoic acid. (R)-2,3-Dihydroxy-3-methylpentanoate <=> (S)-3-Methyl-2-oxopentanoic acid + H2O (R05070, EC 4.2.1.9). Catalysed by dihydroxy-acid dehydratase: ilvD.
Step 10: (S)-3-Methyl-2-oxopentanoic acid <=> L-Isoleucine. L-Isoleucine + 2-Oxoglutarate <=> (S)-3-Methyl-2-oxopentanoic acid + L-Glutamate (R02199, EC 2.6.1.42). Catalysed by branched-chain amino acid aminotransferase: NWE53_11050.

## Reaction sequence 2
Step 1: 5-Phospho-alpha-D-ribose 1-diphosphate => 1-(5-Phospho-D-ribosyl)-ATP. 1-(5-Phospho-D-ribosyl)-ATP + Diphosphate <=> ATP + 5-Phospho-alpha-D-ribose 1-diphosphate (R01071, EC 2.4.2.17). Catalysed by ATP phosphoribosyltransferase: hisG (NWE53_00225).
Step 2: 1-(5-Phospho-D-ribosyl)-ATP => Phosphoribosyl-AMP. 1-(5-Phospho-D-ribosyl)-ATP + H2O <=> Phosphoribosyl-AMP + Diphosphate (R04035, EC 3.6.1.31). Catalysed by phosphoribosyl-ATP pyrophosphohydrolase: NWE53_19745.
Step 3: Phosphoribosyl-AMP => 5-(5-Phospho-D-ribosylaminoformimino)-1-(5-phosphoribosyl)-imidazole-4-carboxamide. Phosphoribosyl-AMP + H2O <=> 5-(5-Phospho-D-ribosylaminoformimino)-1-(5-phosphoribosyl)-imidazole-4-carboxamide (R04037, EC 3.5.4.19). Catalysed by phosphoribosyl-AMP cyclohydrolase: hisI (NWE53_08445).
Step 4: 5-(5-Phospho-D-ribosylaminoformimino)-1-(5-phosphoribosyl)-imidazole-4-carboxamide <=> N-(5'-Phospho-D-1'-ribulosylformimino)-5-amino-1-(5''-phospho-D-ribosyl)-4-imidazolecarboxamide (R04640, EC 5.3.1.16). Catalysed by phosphoribosylformimino-5-aminoimidazole carboxamide ribotide isomerase: hisA (NWE53_19760).
Step 5: N-(5'-Phospho-D-1'-ribulosylformimino)-5-amino-1-(5''-phospho-D-ribosyl)-4-imidazolecarboxamide => D-erythro-1-(Imidazol-4-yl)glycerol 3-phosphate. N-(5'-Phospho-D-1'-ribulosylformimino)-5-amino-1-(5''-phospho-D-ribosyl)-4-imidazolecarboxamide + L-Glutamine <=> D-erythro-1-(Imidazol-4-yl)glycerol 3-phosphate + 1-(5'-Phosphoribosyl)-5-amino-4-imidazolecarboxamide + L-Glutamate (R04558, EC 4.3.2.10). Catalysed by imidazole glycerol-phosphate synthase subunit HisF: hisF (NWE53_19750); imidazole glycerol-phosphate synthase subunit HisH: hisH (NWE53_19765).
Step 6: D-erythro-1-(Imidazol-4-yl)glycerol 3-phosphate => 3-(Imidazol-4-yl)-2-oxopropyl phosphate. D-erythro-1-(Imidazol-4-yl)glycerol 3-phosphate <=> 3-(Imidazol-4-yl)-2-oxopropyl phosphate + H2O (R03457, EC 4.2.1.19). Catalysed by imidazoleglycerol-phosphate dehydratase: hisB (NWE53_19775).
Step 7: 3-(Imidazol-4-yl)-2-oxopropyl phosphate => L-Histidinol phosphate. L-Histidinol phosphate + 2-Oxoglutarate <=> 3-(Imidazol-4-yl)-2-oxopropyl phosphate + L-Glutamate (R03243, EC 2.6.1.9). Catalysed by histidinol-phosphate aminotransferase: hisC (NWE53_25360).
Step 8: L-Histidinol phosphate => L-Histidinol. L-Histidinol phosphate + H2O <=> L-Histidinol + Orthophosphate (R03013, EC 3.1.3.15). Catalysed by histidinol-phosphatase: hisN (NWE53_14510).
Step 9: L-Histidinol => L-Histidinal. L-Histidinol + NAD+ <=> L-Histidinal + NADH + H+ (R03012, EC 1.1.1.23). Catalysed by histidinol dehydrogenase: hisD (NWE53_25025).
Step 10: L-Histidinal => L-Histidine. L-Histidinal + H2O + NAD+ <=> L-Histidine + NADH + H+ (R01163, EC 1.1.1.23). Catalysed by histidinol dehydrogenase: hisD.

## Reaction sequence 3 (genes listed for only part of it)
Step 1: L-Aspartate => 4-Phospho-L-aspartate. Reaction R00480.
Step 2: 4-Phospho-L-aspartate => L-Aspartate 4-semialdehyde. Reaction R02291.
Step 3: L-Aspartate 4-semialdehyde => (2S,4S)-4-Hydroxy-2,3,4,5-tetrahydrodipicolinate. L-Aspartate 4-semialdehyde + Pyruvate <=> (2S,4S)-4-Hydroxy-2,3,4,5-tetrahydrodipicolinate + H2O (R10147, EC 4.3.3.7). Catalysed by 4-hydroxy-tetrahydrodipicolinate synthase: NWE53_13420.
Step 4: (2S,4S)-4-Hydroxy-2,3,4,5-tetrahydrodipicolinate => 2,3,4,5-Tetrahydrodipicolinate. 2,3,4,5-Tetrahydrodipicolinate + NAD+ + H2O <=> (2S,4S)-4-Hydroxy-2,3,4,5-tetrahydrodipicolinate + NADH + H+ (R04198, EC 1.17.1.8). Catalysed by 4-hydroxy-tetrahydrodipicolinate reductase: dapB (NWE53_17235), dapB (NWE53_24655). Alternatively: 2,3,4,5-Tetrahydrodipicolinate + NADP+ + H2O <=> (2S,4S)-4-Hydroxy-2,3,4,5-tetrahydrodipicolinate + NADPH + H+ (R04199, EC 1.17.1.8). Catalysed by 4-hydroxy-tetrahydrodipicolinate reductase: dapB.
Step 5: 2,3,4,5-Tetrahydrodipicolinate => N-Succinyl-2-L-amino-6-oxoheptanedioate. Succinyl-CoA + 2,3,4,5-Tetrahydrodipicolinate + H2O <=> CoA + N-Succinyl-2-L-amino-6-oxoheptanedioate (R04365, EC 2.3.1.117). Catalysed by 2,3,4,5-tetrahydropyridine-2,6-dicarboxylate N-succinyltransferase: dapD (NWE53_22510).
Step 6: N-Succinyl-2-L-amino-6-oxoheptanedioate => N-Succinyl-LL-2,6-diaminoheptanedioate. Reaction R04475.
Step 7: N-Succinyl-LL-2,6-diaminoheptanedioate => LL-2,6-Diaminoheptanedioate. Reaction R02734.
Step 8: LL-2,6-Diaminoheptanedioate <=> meso-2,6-Diaminoheptanedioate (R02735, EC 5.1.1.7). Catalysed by diaminopimelate epimerase: dapF (NWE53_10750).
Step 9: meso-2,6-Diaminoheptanedioate => L-Lysine. meso-2,6-Diaminoheptanedioate <=> L-Lysine + CO2 (R00451, EC 4.1.1.20). Catalysed by diaminopimelate decarboxylase: lysA (NWE53_14355).

## Reaction sequence 4 (genes listed for only part of it)
Step 1: L-Glutamate => N-Acetyl-L-glutamate. Acetyl-CoA + L-Glutamate <=> CoA + N-Acetyl-L-glutamate (R00259, EC 2.3.1.1). Catalysed by glutamate N-acetyltransferase / amino-acid N-acetyltransferase: argJ (NWE53_17585).
Step 2: N-Acetyl-L-glutamate => N-Acetyl-L-glutamate 5-phosphate. ATP + N-Acetyl-L-glutamate <=> ADP + N-Acetyl-L-glutamate 5-phosphate (R02649, EC 2.7.2.8). Catalysed by acetylglutamate kinase: argB (NWE53_19790).
Step 3: N-Acetyl-L-glutamate 5-phosphate => N-Acetyl-L-glutamate 5-semialdehyde. N-Acetyl-L-glutamate 5-semialdehyde + Orthophosphate + NADP+ <=> N-Acetyl-L-glutamate 5-phosphate + NADPH + H+ (R03443, EC 1.2.1.38). Catalysed by N-acetyl-gamma-glutamyl-phosphate reductase: argC (NWE53_02765).
Step 4: N-Acetyl-L-glutamate 5-semialdehyde => N-Acetylornithine. Reaction R02283.
Step 5: N-Acetylornithine => L-Ornithine. N-Acetylornithine + H2O <=> Acetate + L-Ornithine (R00669, EC 3.5.1.16). Catalysed by acetylornithine deacetylase: argE (NWE53_19425), NWE53_24910. Alternatively: N-Acetylornithine + L-Glutamate <=> L-Ornithine + N-Acetyl-L-glutamate (R02282, EC 2.3.1.35). Catalysed by glutamate N-acetyltransferase / amino-acid N-acetyltransferase: argJ.

## Reaction sequence 5 (genes listed for only part of it)
Step 1: Glycerone phosphate <=> D-Glyceraldehyde 3-phosphate. D-Glyceraldehyde 3-phosphate <=> Glycerone phosphate (R01015, EC 5.3.1.1). Catalysed by triosephosphate isomerase (TIM): tpiA (NWE53_05700).
Step 2: D-Glyceraldehyde 3-phosphate <=> 3-Phospho-D-glyceroyl phosphate. D-Glyceraldehyde 3-phosphate + Orthophosphate + NAD+ <=> 3-Phospho-D-glyceroyl phosphate + NADH + H+ (R01061, EC 1.2.1.12). Catalysed by glyceraldehyde 3-phosphate dehydrogenase (phosphorylating): gap (NWE53_13665).
Step 3: 3-Phospho-D-glyceroyl phosphate <=> 3-Phospho-D-glycerate. Reaction R01512.
Step 4: 3-Phospho-D-glycerate <=> 2-Phospho-D-glycerate. 2-Phospho-D-glycerate <=> 3-Phospho-D-glycerate (R01518, EC 5.4.2.12). Catalysed by 2,3-bisphosphoglycerate-independent phosphoglycerate mutase: gpmI (NWE53_13475).
Step 5: 2-Phospho-D-glycerate <=> Phosphoenolpyruvate. 2-Phospho-D-glycerate <=> Phosphoenolpyruvate + H2O (R00658, EC 4.2.1.11). Catalysed by enolase 1/2/3: eno (NWE53_03745).
Step 6: Phosphoenolpyruvate => Pyruvate. ATP + Pyruvate <=> ADP + Phosphoenolpyruvate (R00200, EC 2.7.1.40). Catalysed by pyruvate kinase: pyk (NWE53_16165).

## Reaction sequence 6
Step 1: 3-Phospho-D-glycerate <=> 3-Phosphonooxypyruvate. 3-Phospho-D-glycerate + NAD+ <=> 3-Phosphonooxypyruvate + NADH + H+ (R01513, EC 1.1.1.95). Catalysed by D-3-phosphoglycerate dehydrogenase / 2-oxoglutarate reductase: serA (NWE53_14215), serA (NWE53_17440).
Step 2: 3-Phosphonooxypyruvate <=> O-Phospho-L-serine. O-Phospho-L-serine + 2-Oxoglutarate <=> 3-Phosphonooxypyruvate + L-Glutamate (R04173, EC 2.6.1.52). Catalysed by phosphoserine aminotransferase: NWE53_14210.
Step 3: O-Phospho-L-serine => L-Serine. O-Phospho-L-serine + H2O <=> L-Serine + Orthophosphate (R00582, EC 3.1.3.3). Catalysed by phosphoserine phosphatase: serB (NWE53_09705).

## Reaction sequence 7
Step 1: L-Serine => O-Acetyl-L-serine. L-Serine + Acetyl-CoA <=> O-Acetyl-L-serine + CoA (R00586, EC 2.3.1.30). Catalysed by serine O-acetyltransferase: cysE (NWE53_08520).
Step 2: O-Acetyl-L-serine + Hydrogen sulfide => L-Cysteine. O-Acetyl-L-serine + Hydrogen sulfide <=> L-Cysteine + Acetate (R00897, EC 2.5.1.47). Catalysed by cysteine synthase: cysK (NWE53_19875).

## Reaction sequence 8 (genes listed for only part of it)
Step 1: Oxaloacetate + Acetyl-CoA => Citrate. Citrate + CoA <=> Acetyl-CoA + H2O + Oxaloacetate (R00351, EC 2.3.3.1). Catalysed by citrate synthase: NWE53_25645.
Step 2: Citrate => Isocitrate. Citrate <=> cis-Aconitate + H2O (R01325, EC 4.2.1.3). Catalysed by aconitate hydratase A / 2-methylisocitrate dehydratase: acnA (NWE53_18705), acnA (NWE53_21695). Then: Isocitrate <=> cis-Aconitate + H2O (R01900, EC 4.2.1.3). Catalysed by aconitate hydratase A / 2-methylisocitrate dehydratase: acnA. Alternatively: Citrate <=> Isocitrate (R01324, EC 4.2.1.3). Catalysed by aconitate hydratase A / 2-methylisocitrate dehydratase: acnA.
Step 3: Isocitrate => 2-Oxoglutarate. Reaction R01899 then R00268 or R00267 or R00709.

## Reaction sequence 9 (genes listed for only part of it)
Step 1: Pyruvate => (R)-2-Methylmalate. Reaction R07399.
Step 2: (R)-2-Methylmalate => 2-Methylmaleate. (R)-2-Methylmalate <=> 2-Methylmaleate + H2O (R03896, EC 4.2.1.35). Catalysed by 3-isopropylmalate/(R)-2-methylmalate dehydratase large subunit: leuC (NWE53_10825); 3-isopropylmalate/(R)-2-methylmalate dehydratase small subunit: leuD (NWE53_10845).
Step 3: 2-Methylmaleate => D-erythro-3-Methylmalate. 2-Methylmaleate + H2O <=> D-erythro-3-Methylmalate (R03898, EC 4.2.1.35). Catalysed by 3-isopropylmalate/(R)-2-methylmalate dehydratase large subunit: leuC; 3-isopropylmalate/(R)-2-methylmalate dehydratase small subunit: leuD.
Step 4: D-erythro-3-Methylmalate => 2-Oxobutanoate. 2-Oxobutanoate + CO2 + NADH + H+ <=> D-erythro-3-Methylmalate + NAD+ (R00994, EC 1.1.1.85). Catalysed by 3-isopropylmalate dehydrogenase: leuB (NWE53_10630).

## Further reactions
L-Homoserine => O-Phospho-L-homoserine. ATP + L-Homoserine <=> ADP + O-Phospho-L-homoserine (R01771, EC 2.7.1.39). Catalysed by homoserine kinase type II: NWE53_26135.
L-Cystathionine => L-Homocysteine. L-Cystathionine + H2O <=> L-Homocysteine + Ammonia + Pyruvate (R01286, EC 4.4.1.13). Catalysed by cysteine-S-conjugate beta-lyase: metC (NWE53_03650), metC (NWE53_07015).
L-Homocysteine => L-Methionine. 5-Methyltetrahydrofolate + L-Homocysteine <=> Tetrahydrofolate + L-Methionine (R00946, EC 2.1.1.13). Catalysed by 5-methyltetrahydrofolate--homocysteine methyltransferase: metH (NWE53_10220).
N-Acetyl-L-citrulline => L-Citrulline. N-Acetyl-L-citrulline + H2O <=> Acetate + L-Citrulline (R09107, EC 3.5.1.16). Catalysed by acetylornithine deacetylase: argE, NWE53_24910.
2-Dehydro-3-deoxy-D-arabino-heptonate 7-phosphate => 3-Dehydroquinate. 2-Dehydro-3-deoxy-D-arabino-heptonate 7-phosphate <=> 3-Dehydroquinate + Orthophosphate (R03083, EC 4.2.3.4). Catalysed by 3-dehydroquinate synthase: aroB (NWE53_16810).
3-Dehydroquinate => 3-Dehydroshikimate. 3-Dehydroquinate <=> 3-Dehydroshikimate + H2O (R03084, EC 4.2.1.10). Catalysed by 3-dehydroquinate dehydratase II: aroQ (NWE53_04715), aroQ (NWE53_05820), aroQ (NWE53_05850), aroQ (NWE53_12515).
Shikimate 3-phosphate => 5-O-(1-Carboxyvinyl)-3-phosphoshikimate. Phosphoenolpyruvate + Shikimate 3-phosphate <=> Orthophosphate + 5-O-(1-Carboxyvinyl)-3-phosphoshikimate (R03460, EC 2.5.1.19). Catalysed by 3-phosphoshikimate 1-carboxyvinyltransferase: aroA (NWE53_20920).
5-O-(1-Carboxyvinyl)-3-phosphoshikimate => Chorismate. 5-O-(1-Carboxyvinyl)-3-phosphoshikimate <=> Chorismate + Orthophosphate (R01714, EC 4.2.3.5). Catalysed by chorismate synthase: aroC (NWE53_13280).
L-Threonine => 2-Oxobutanoate. L-Threonine <=> 2-Oxobutanoate + Ammonia (R00996, EC 4.3.1.19). Catalysed by threonine dehydratase: NWE53_02465, NWE53_22375.
L-Methionine => S-Adenosyl-L-methionine. Orthophosphate + Diphosphate + S-Adenosyl-L-methionine <=> ATP + L-Methionine + H2O (R00177, EC 2.5.1.6). Catalysed by S-adenosylmethionine synthetase: metK (NWE53_19230).
Chorismate => Anthranilate. Chorismate + Ammonia <=> Anthranilate + Pyruvate + H2O (R00985, EC 4.1.3.27). Catalysed by anthranilate synthase component I: trpE (NWE53_05690); anthranilate synthase component II: NWE53_06485.
Chorismate => Anthranilate. Chorismate + L-Glutamine <=> Anthranilate + Pyruvate + L-Glutamate (R00986, EC 4.1.3.27). Catalysed by anthranilate synthase component I: trpE; anthranilate synthase component II: NWE53_06485.
N-(5-Phospho-D-ribosyl)anthranilate <=> 1-(2-Carboxyphenylamino)-1-deoxy-D-ribulose 5-phosphate (R03509, EC 5.3.1.24). Catalysed by phosphoribosylanthranilate isomerase: NWE53_20250.
1-(2-Carboxyphenylamino)-1-deoxy-D-ribulose 5-phosphate => Indoleglycerol phosphate. 1-(2-Carboxyphenylamino)-1-deoxy-D-ribulose 5-phosphate <=> Indoleglycerol phosphate + CO2 + H2O (R03508, EC 4.1.1.48). Catalysed by indole-3-glycerol phosphate synthase: trpC (NWE53_06495).
Indoleglycerol phosphate => L-Tryptophan. L-Serine + Indoleglycerol phosphate <=> L-Tryptophan + D-Glyceraldehyde 3-phosphate + H2O (R02722, EC 4.2.1.20). Catalysed by tryptophan synthase alpha chain: trpA (NWE53_20900).
Carbamoyl phosphate + L-Ornithine => L-Citrulline. Carbamoyl phosphate + L-Ornithine <=> Orthophosphate + L-Citrulline (R01398, EC 2.1.3.3). Catalysed by ornithine carbamoyltransferase: argF (NWE53_19370).
L-Arginine => L-Ornithine + Urea. L-Arginine + H2O <=> L-Ornithine + Urea (R00551, EC 3.5.3.1). Catalysed by arginase: rocF (NWE53_23100).
D-Xylulose 5-phosphate <=> D-Ribulose 5-phosphate. D-Ribulose 5-phosphate <=> D-Xylulose 5-phosphate (R01529, EC 5.1.3.1). Catalysed by ribulose-phosphate 3-epimerase: rpe (NWE53_08830).
D-Ribulose 5-phosphate <=> D-Ribose 5-phosphate. D-Ribose 5-phosphate <=> D-Ribulose 5-phosphate (R01056, EC 5.3.1.6). Catalysed by ribose 5-phosphate isomerase A: rpiA (NWE53_01430); ribose 5-phosphate isomerase B: rpiB (NWE53_07050).
O-Phospho-L-homoserine => L-Threonine. O-Phospho-L-homoserine + H2O <=> L-Threonine + Orthophosphate (R01466, EC 4.2.3.1). Catalysed by threonine synthase: thrC (NWE53_26195).
D-Fructose 1,6-bisphosphate <=> D-Glyceraldehyde 3-phosphate. D-Fructose 1,6-bisphosphate <=> Glycerone phosphate + D-Glyceraldehyde 3-phosphate (R01068, EC 4.1.2.13). Catalysed by fructose-bisphosphate aldolase, class II: fba (NWE53_13685).
L-Glutamate => L-Glutamyl 5-phosphate. ATP + L-Glutamate <=> ADP + L-Glutamyl 5-phosphate (R00239, EC 2.7.2.11). Catalysed by glutamate 5-kinase: proB (NWE53_21505).
Phenylpyruvate => L-Phenylalanine. L-Phenylalanine + 2-Oxoglutarate <=> Phenylpyruvate + L-Glutamate (R00694, EC 2.6.1.1, 2.6.1.9). Catalysed by aspartate aminotransferase: NWE53_10685; histidinol-phosphate aminotransferase: hisC.
Prephenate => 3-(4-Hydroxyphenyl)pyruvate. Prephenate + NAD+ <=> 3-(4-Hydroxyphenyl)pyruvate + CO2 + NADH + H+ (R01728, EC 1.3.1.12). Catalysed by cyclohexadieny/prephenate dehydrogenase: NWE53_25365.
3-(4-Hydroxyphenyl)pyruvate => L-Tyrosine. L-Tyrosine + 2-Oxoglutarate <=> 3-(4-Hydroxyphenyl)pyruvate + L-Glutamate (R00734, EC 2.6.1.1, 2.6.1.9). Catalysed by aspartate aminotransferase: NWE53_10685; histidinol-phosphate aminotransferase: hisC.
L-Arogenate => L-Tyrosine. L-Arogenate + NAD+ <=> L-Tyrosine + CO2 + NADH + H+ (R00732, EC 1.3.1.43). Catalysed by cyclohexadieny/prephenate dehydrogenase: NWE53_25365.
3-Methyl-2-oxobutanoic acid => alpha-Isopropylmalate. alpha-Isopropylmalate + CoA <=> Acetyl-CoA + 3-Methyl-2-oxobutanoic acid + H2O (R01213, EC 2.3.3.13). Catalysed by 2-isopropylmalate synthase: cimA (NWE53_01550).
alpha-Isopropylmalate => (2R,3S)-3-Isopropylmalate. (2R,3S)-3-Isopropylmalate <=> alpha-Isopropylmalate (R10170, EC 4.2.1.33). Catalysed by 3-isopropylmalate/(R)-2-methylmalate dehydratase large subunit: leuC; 3-isopropylmalate/(R)-2-methylmalate dehydratase small subunit: leuD.
(2R,3S)-3-Isopropylmalate => 4-Methyl-2-oxopentanoate. (2R,3S)-3-Isopropylmalate + NAD+ <=> 4-Methyl-2-oxopentanoate + CO2 + NADH + H+ (R10052, EC 1.1.1.85). Catalysed by 3-isopropylmalate dehydrogenase: leuB.
L-Aspartate <=> Oxaloacetate. L-Aspartate + 2-Oxoglutarate <=> Oxaloacetate + L-Glutamate (R00355, EC 2.6.1.1). Catalysed by aspartate aminotransferase: NWE53_10685.
L-Aspartate => L-Alanine. L-Aspartate <=> L-Alanine + CO2 (R00397, EC 4.1.1.12). Catalysed by aspartate 4-decarboxylase: NWE53_06075.
L-Glutamate => L-Glutamine. ATP + L-Glutamate + Ammonia <=> ADP + Orthophosphate + L-Glutamine (R00253, EC 6.3.1.2). Catalysed by glutamine synthetase: glnA (NWE53_04905).
L-Glutamine => L-Glutamate. 2 L-Glutamate + NADP+ <=> L-Glutamine + 2-Oxoglutarate + NADPH + H+ (R00114, EC 1.4.1.13). Catalysed by glutamate synthase (NADPH) large chain: gltB (NWE53_14485).
L-Serine => Pyruvate. L-Serine <=> Pyruvate + Ammonia (R00220, EC 4.3.1.19). Catalysed by threonine dehydratase: NWE53_02465, NWE53_22375.
O-Phospho-L-serine => L-Cysteine. O-Phospho-L-serine + Hydrogen sulfide <=> L-Cysteine + Orthophosphate (R07274, EC 2.5.1.47). Catalysed by cysteine synthase: cysK.
L-Phenylalanine => L-Tyrosine. Tetrahydrobiopterin + L-Phenylalanine + Oxygen <=> Dihydrobiopterin + L-Tyrosine + H2O (R01795, EC 1.14.16.1). Catalysed by phenylalanine-4-hydroxylase: phhA (NWE53_21210).
L-Histidinol => L-Histidine. L-Histidinol + 2 NAD+ + H2O <=> L-Histidine + 2 NADH + 2 H+ (R01158, EC 1.1.1.23). Catalysed by histidinol dehydrogenase: hisD.
L-Leucine <=> 4-Methyl-2-oxopentanoate. L-Leucine + 2-Oxoglutarate <=> 4-Methyl-2-oxopentanoate + L-Glutamate (R01090, EC 2.6.1.42). Catalysed by branched-chain amino acid aminotransferase: NWE53_11050.

This pathway is Biosynthesis of amino acids - Allobosea sp. NBC_00550.
KEGG pathway bow01230
Class: Pathway map

This map presents a modular architecture of the biosynthesis pathways of twenty amino acids, which may be viewed as consisting of the core part and its extensions. The core part is the KEGG module for conversion of three-carbon compounds from glyceraldehyde-3P to pyruvate, together with the pathways around serine and glycine. This KEGG module is the most conserved one in the KEGG MODULE database and is found in almost all the completely sequenced genomes. The extensions are the pathways containing the reaction modules RM001, RM033, RM032, and RM002 for biosynthesis of branched-chain amino acids (left) and basic amino acids (bottom), and the pathways for biosynthesis of histidine and aromatic amino acids (top right). It is interesting to note that the so-called essential amino acids that cannot be synthesized in human and other organisms generally appear in these extensions. Furthermore, the bottom extension of basic amino acids appears to be most divergent containing multiple pathways for lysine biosynthesis and multiple gene sets for arginine biosynthesis.

## Modules complete in this genome
Valine/isoleucine biosynthesis, pyruvate => valine / 2-oxobutanoate => isoleucine (M00019)
Serine biosynthesis, glycerate-3P => serine (M00020)
Cysteine biosynthesis, serine => cysteine (M00021)
Histidine biosynthesis, PRPP => histidine (M00026)
Ornithine biosynthesis, glutamate => ornithine (M00028)
Citrate cycle, first carbon oxidation, oxaloacetate => 2-oxoglutarate (M00010)
Glycolysis, core module involving three-carbon compounds (M00002)
Pentose phosphate pathway, non-oxidative phase, fructose-6P => ribose-5P (M00007)
Proline biosynthesis, glutamate => proline (M00015)
Lysine biosynthesis, succinyl-DAP pathway, aspartate => lysine (M00016)
Isoleucine biosynthesis, threonine => 2-oxobutanoate => isoleucine (M00570)
Leucine biosynthesis, 2-oxoisovalerate => 2-oxoisocaproate (M00432)
